A KEGG organism pathway
Organism: Salinigranum rubrum (Prokaryotes > Archaea > Methanobacteriota > Salinigranum)
Projected from a reference pathway through KEGG orthologs, so not all of it need apply to this organism.

Reaction sequence 1 (genes listed for only part of it)
Step 1: Palmitoyl-CoA => trans-Hexadec-2-enoyl-CoA. Palmitoyl-CoA + FAD <=> trans-Hexadec-2-enoyl-CoA + FADH2 (R01279, EC 1.3.8.7). Catalysed by acyl-CoA dehydrogenase: C2R22_10090.
Step 2: trans-Hexadec-2-enoyl-CoA <=> (S)-3-Hydroxyhexadecanoyl-CoA. Reaction R04738. No gene is listed for this step.
Step 3: (S)-3-Hydroxyhexadecanoyl-CoA <=> 3-Oxopalmitoyl-CoA. Reaction R04737. No gene is listed for this step.
Step 4: 3-Oxopalmitoyl-CoA <=> Tetradecanoyl-CoA + Acetyl-CoA. Tetradecanoyl-CoA + Acetyl-CoA <=> CoA + 3-Oxopalmitoyl-CoA (R03991, EC 2.3.1.16). Catalysed by acetyl-CoA acyltransferase: C2R22_17415.
Step 5: Tetradecanoyl-CoA => trans-Tetradec-2-enoyl-CoA. Tetradecanoyl-CoA + FAD <=> trans-Tetradec-2-enoyl-CoA + FADH2 (R03990, EC 1.3.8.7). Catalysed by acyl-CoA dehydrogenase: C2R22_10090.
Step 6: trans-Tetradec-2-enoyl-CoA <=> (S)-3-Hydroxytetradecanoyl-CoA. Reaction R04740. No gene is listed for this step.
Step 7: (S)-3-Hydroxytetradecanoyl-CoA <=> 3-Oxotetradecanoyl-CoA. Reaction R04739. No gene is listed for this step.
Step 8: 3-Oxotetradecanoyl-CoA <=> Lauroyl-CoA + Acetyl-CoA. Lauroyl-CoA + Acetyl-CoA <=> CoA + 3-Oxotetradecanoyl-CoA (R03858, EC 2.3.1.16). Catalysed by acetyl-CoA acyltransferase: C2R22_17415.
Step 9: Lauroyl-CoA => 2-trans-Dodecenoyl-CoA. Lauroyl-CoA + FAD <=> 2-trans-Dodecenoyl-CoA + FADH2 (R03857, EC 1.3.8.7). Catalysed by acyl-CoA dehydrogenase: C2R22_10090.
Step 10: 2-trans-Dodecenoyl-CoA <=> (S)-3-Hydroxydodecanoyl-CoA. Reaction R04170. No gene is listed for this step.
Step 11: (S)-3-Hydroxydodecanoyl-CoA <=> 3-Oxododecanoyl-CoA. Reaction R04741. No gene is listed for this step.
Step 12: 3-Oxododecanoyl-CoA <=> Decanoyl-CoA + Acetyl-CoA. Decanoyl-CoA + Acetyl-CoA <=> CoA + 3-Oxododecanoyl-CoA (R04742, EC 2.3.1.16). Catalysed by acetyl-CoA acyltransferase: C2R22_17415.
Step 13: Decanoyl-CoA => trans-Dec-2-enoyl-CoA. Decanoyl-CoA + FAD <=> trans-Dec-2-enoyl-CoA + FADH2 (R04754, EC 1.3.8.7). Catalysed by acyl-CoA dehydrogenase: C2R22_10090.
Step 14: trans-Dec-2-enoyl-CoA <=> (S)-Hydroxydecanoyl-CoA. Reaction R04744. No gene is listed for this step.
Step 15: (S)-Hydroxydecanoyl-CoA <=> 3-Oxodecanoyl-CoA. Reaction R04743. No gene is listed for this step.
Step 16: 3-Oxodecanoyl-CoA <=> Octanoyl-CoA + Acetyl-CoA. Octanoyl-CoA + Acetyl-CoA <=> CoA + 3-Oxodecanoyl-CoA (R03778, EC 2.3.1.16). Catalysed by acetyl-CoA acyltransferase: C2R22_17415.
Step 17: Octanoyl-CoA => trans-Oct-2-enoyl-CoA. Octanoyl-CoA + FAD <=> trans-Oct-2-enoyl-CoA + FADH2 (R03777, EC 1.3.8.7). Catalysed by acyl-CoA dehydrogenase: C2R22_10090.
Step 18: trans-Oct-2-enoyl-CoA <=> (S)-3-Hydroxyoctanoyl-CoA. Reaction R04746. No gene is listed for this step.
Step 19: (S)-3-Hydroxyoctanoyl-CoA <=> 3-Oxooctanoyl-CoA. Reaction R04745. No gene is listed for this step.
Step 20: 3-Oxooctanoyl-CoA <=> Hexanoyl-CoA + Acetyl-CoA. Hexanoyl-CoA + Acetyl-CoA <=> CoA + 3-Oxooctanoyl-CoA (R04747, EC 2.3.1.16). Catalysed by acetyl-CoA acyltransferase: C2R22_17415.
Step 21: Hexanoyl-CoA => trans-Hex-2-enoyl-CoA. Hexanoyl-CoA + FAD <=> trans-Hex-2-enoyl-CoA + FADH2 (R04751, EC 1.3.8.7). Catalysed by acyl-CoA dehydrogenase: C2R22_10090.
Step 22: trans-Hex-2-enoyl-CoA <=> (S)-Hydroxyhexanoyl-CoA. Reaction R04749. No gene is listed for this step.
Step 23: (S)-Hydroxyhexanoyl-CoA <=> 3-Oxohexanoyl-CoA. Reaction R04748. No gene is listed for this step.
Step 24: 3-Oxohexanoyl-CoA <=> Butanoyl-CoA + Acetyl-CoA. Acetyl-CoA + Butanoyl-CoA <=> CoA + 3-Oxohexanoyl-CoA (R01177, EC 2.3.1.16, 2.3.1.9). Catalysed by acetyl-CoA C-acetyltransferase: C2R22_05130, C2R22_08185, C2R22_10535; acetyl-CoA acyltransferase: C2R22_17415.
Step 25: Butanoyl-CoA <=> Crotonoyl-CoA. Butanoyl-CoA + FAD <=> FADH2 + Crotonoyl-CoA (R01175, EC 1.3.8.7). Catalysed by acyl-CoA dehydrogenase: C2R22_10090.
Step 26: Crotonoyl-CoA <=> (S)-3-Hydroxybutanoyl-CoA. Reaction R03026. No gene is listed for this step.
Step 27: (S)-3-Hydroxybutanoyl-CoA <=> Acetoacetyl-CoA. Reaction R01975. No gene is listed for this step.
Step 28: Acetoacetyl-CoA <=> Acetyl-CoA. 2 Acetyl-CoA <=> CoA + Acetoacetyl-CoA (R00238, EC 2.3.1.16, 2.3.1.9). Catalysed by acetyl-CoA C-acetyltransferase: C2R22_05130, C2R22_08185, C2R22_10535; acetyl-CoA acyltransferase: C2R22_17415.

Further reactions
- Acetoacetyl-[acp] => (3R)-3-Hydroxybutanoyl-[acyl-carrier protein]. (3R)-3-Hydroxybutanoyl-[acyl-carrier protein] + NADP+ <=> Acetoacetyl-[acp] + NADPH + H+ (R04533, EC 1.1.1.100). Catalysed by 3-oxoacyl-[acyl-carrier protein] reductase: C2R22_03245, C2R22_03255, C2R22_03295, C2R22_03540, C2R22_04055, C2R22_06415, C2R22_07635, C2R22_10030, C2R22_15105, C2R22_15525.
- 3-Oxohexanoyl-[acp] => (3R)-3-Hydroxyhexanoyl-[acyl-carrier protein]. (3R)-3-Hydroxyhexanoyl-[acyl-carrier protein] + NADP+ <=> 3-Oxohexanoyl-[acp] + NADPH + H+ (R04953, EC 1.1.1.100). Catalysed by 3-oxoacyl-[acyl-carrier protein] reductase: C2R22_03245, C2R22_03255, C2R22_03295, C2R22_03540, C2R22_04055, C2R22_06415, C2R22_07635, C2R22_10030, C2R22_15105, C2R22_15525.
- 3-Oxooctanoyl-[acp] => (3R)-3-Hydroxyoctanoyl-[acyl-carrier protein]. (3R)-3-Hydroxyoctanoyl-[acyl-carrier protein] + NADP+ <=> 3-Oxooctanoyl-[acp] + NADPH + H+ (R04536, EC 1.1.1.100). Catalysed by 3-oxoacyl-[acyl-carrier protein] reductase: C2R22_03245, C2R22_03255, C2R22_03295, C2R22_03540, C2R22_04055, C2R22_06415, C2R22_07635, C2R22_10030, C2R22_15105, C2R22_15525.
- 3-Oxodecanoyl-[acp] => (3R)-3-Hydroxydecanoyl-[acyl-carrier protein]. (3R)-3-Hydroxydecanoyl-[acyl-carrier protein] + NADP+ <=> 3-Oxodecanoyl-[acp] + NADPH (R04534, EC 1.1.1.100). Catalysed by 3-oxoacyl-[acyl-carrier protein] reductase: C2R22_03245, C2R22_03255, C2R22_03295, C2R22_03540, C2R22_04055, C2R22_06415, C2R22_07635, C2R22_10030, C2R22_15105, C2R22_15525.
- 3-Oxododecanoyl-[acp] => (3R)-3-Hydroxydodecanoyl-[acyl-carrier protein]. (3R)-3-Hydroxydodecanoyl-[acyl-carrier protein] + NADP+ <=> 3-Oxododecanoyl-[acp] + NADPH + H+ (R04964, EC 1.1.1.100). Catalysed by 3-oxoacyl-[acyl-carrier protein] reductase: C2R22_03245, C2R22_03255, C2R22_03295, C2R22_03540, C2R22_04055, C2R22_06415, C2R22_07635, C2R22_10030, C2R22_15105, C2R22_15525.
- 3-Oxotetradecanoyl-[acp] => (3R)-3-Hydroxytetradecanoyl-[acyl-carrier protein]. (3R)-3-Hydroxytetradecanoyl-[acyl-carrier protein] + NADP+ <=> 3-Oxotetradecanoyl-[acp] + NADPH + H+ (R04566, EC 1.1.1.100). Catalysed by 3-oxoacyl-[acyl-carrier protein] reductase: C2R22_03245, C2R22_03255, C2R22_03295, C2R22_03540, C2R22_04055, C2R22_06415, C2R22_07635, C2R22_10030, C2R22_15105, C2R22_15525.
- 3-Oxohexadecanoyl-[acp] => (3R)-3-Hydroxypalmitoyl-[acyl-carrier protein]. (3R)-3-Hydroxypalmitoyl-[acyl-carrier protein] + NADP+ <=> 3-Oxohexadecanoyl-[acp] + NADPH + H+ (R04543, EC 1.1.1.100). Catalysed by 3-oxoacyl-[acyl-carrier protein] reductase: C2R22_03245, C2R22_03255, C2R22_03295, C2R22_03540, C2R22_04055, C2R22_06415, C2R22_07635, C2R22_10030, C2R22_15105, C2R22_15525.
- Acetyl-CoA => Malonyl-CoA. ATP + Acetyl-CoA + HCO3- <=> ADP + Orthophosphate + Malonyl-CoA (R00742, EC 6.4.1.2). Catalysed by acetyl-CoA carboxylase biotin carboxyl carrier protein: C2R22_09920; acetyl-CoA/propionyl-CoA/long-chain acyl-CoA carboxylase, biotin carboxylase, biotin carboxyl carrier protein: C2R22_09935, C2R22_11795.
- 3-Oxostearoyl-[acp] => (3R)-3-Hydroxyoctadecanoyl-[acyl-carrier protein]. 3-Oxostearoyl-[acp] + NADPH + H+ <=> (3R)-3-Hydroxyoctadecanoyl-[acyl-carrier protein] + NADP+ (R07763, EC 1.1.1.100). Catalysed by 3-oxoacyl-[acyl-carrier protein] reductase: C2R22_03245, C2R22_03255, C2R22_03295, C2R22_03540, C2R22_04055, C2R22_06415, C2R22_07635, C2R22_10030, C2R22_15105, C2R22_15525.

This pathway is Fatty acid metabolism - Salinigranum rubrum.
KEGG pathway srub01212
Class: Pathway map
